Lactobacillus paracasei strain DPC2071 (Tjmoutinho/Lactobacillus): One carbon pool by folate
Organism: Lacticaseibacillus paracasei
11 reactions and 7 genes.
The model file names no subsystems; reactions are grouped by the subsystem or pathway that their identifiers have in BiGG, VMH, KEGG or MetaCyc, so a group may be only a fragment of its pathway.

reaction | equation | compartment | EC | gene rule | PMID
5-methyltetrahydrofolate:NADP+ oxidoreductase | NADP + 5-Methyltetrahydrofolate <=> NADPH + H+ + 5-10-Methylenetetrahydrofolate | cytosol | 1.5.1.20 | 1597__SBML_DOTrSBML_DOT__peg_._548 | -
5,10-methylenetetrahydrofolate:NADP+ oxidoreductase | NADP + 5-10-Methylenetetrahydrofolate <=> NADPH + 5-10-Methenyltetrahydrofolate | cytosol | 1.5.1.5 | 1597__SBML_DOTrSBML_DOT__peg_._1699 and 1597__SBML_DOTrSBML_DOT__peg_._1699 | -
5,10-Methenyltetrahydrofolate 5-hydrolase(decyclizing) | H2O + 5-10-Methenyltetrahydrofolate <=> H+ + 10-Formyltetrahydrofolate | cytosol | 3.5.4.9 | 1597__SBML_DOTrSBML_DOT__peg_._1522 or (1597__SBML_DOTrSBML_DOT__peg_._1699 and 1597__SBML_DOTrSBML_DOT__peg_._1699) | -
Formate:tetrahydrofolate ligase (ADP-forming) | ATP + Formate + Tetrahydrofolate <=> ADP + Phosphate + 10-Formyltetrahydrofolate | cytosol | 6.3.4.3 | 1597__SBML_DOTrSBML_DOT__peg_._1522 | -
rxn03005 | 2 H+ + Tetrahydrofolate + N-Formyl-GAR <=> H2O + 5-10-Methenyltetrahydrofolate + GAR | cytosol | 2.1.2.2 | 1597__SBML_DOTrSBML_DOT__peg_._1810 | -
S-Aminomethyldihydrolipoylprotein:(6S)-tetrahydrofolate aminomethyltransferase (ammonia-forming) | H2O + 5-10-Methenyltetrahydrofolate <=> H+ + 5-Formyltetrahydrofolate | cytosol | 2.1.2.10 | 1597__SBML_DOTrSBML_DOT__peg_._1810 | -
5-Formyltetrahydrofolate:L-glutamate N-formiminotransferase | L-Glutamate + 5-Formyltetrahydrofolate <=> H+ + Tetrahydrofolate + N-Formyl-L-glutamate | cytosol | 2.1.2.5 | 1597__SBML_DOTrSBML_DOT__peg_._1685 | -
5,6,7,8-Tetrahydrofolate:NADP+ oxidoreductase | NADP + Tetrahydrofolate <=> NADPH + H+ + Dihydrofolate | cytosol | 1.5.1.3 | 1597__SBML_DOTrSBML_DOT__peg_._1439 | -
Dihydrofolate:NADP+ oxidoreductase | NADP + Dihydrofolate <=> NADPH + H+ + Folate | cytosol | 1.5.1.3 | 1597__SBML_DOTrSBML_DOT__peg_._1439 | -
5-Formyltetrahydrofolate cyclo-ligase (ADP-forming) | ATP + 5-Formyltetrahydrofolate => ADP + Phosphate + 5-10-Methenyltetrahydrofolate | cytosol | 6.3.3.2 | 1597__SBML_DOTrSBML_DOT__peg_._1040 | -
5-methyltetrahydrofolate:NAD+ oxidoreductase | NAD + 5-Methyltetrahydrofolate <=> NADH + H+ + 5-10-Methylenetetrahydrofolate | cytosol | 1.5.1.20 | 1597__SBML_DOTrSBML_DOT__peg_._548 | -